Anaeromyxobacter dehalogenans 2CP-C SEED model (ModelSEED/ProjectNotebooks): Inositol catabolism
Organism: Anaeromyxobacter dehalogenans
4 reactions and 3 genes.

1. 1D-myo-Inositol 3-phosphate phosphahydrolase (rxn00883), EC 3.1.3.25
   H2O + Inositol 3-phosphate => Phosphate + H+ + L-Inositol  (cytosol)
   Genes: peg.3376

2. myo-Inositol:NAD+ 2-oxidoreductase (rxn00879), EC 1.1.1.18
   NAD + L-Inositol <=> NADH + H+ + 2-Inosose  (cytosol)
   Genes: peg.2755

3. 3-Oxopropanoate:NAD+ oxidoreductase (decarboxylating, (rxn00501), EC 1.2.1.18
   NAD + CoA + 3-Oxopropanoate <=> NADH + CO2 + Acetyl-CoA  (cytosol)
   Genes: peg.2237

4. myo-Inositol 4-phosphate phosphahydrolase (rxn00882), EC 3.1.3.25
   H2O + Inositol 4-phosphate => Phosphate + H+ + L-Inositol  (cytosol)
   Genes: peg.3376